L_acidophilus_NCFM (cumbof/muODE), a genome-scale metabolic model of an organism or community that the file does not name: subsystems with one or two reactions (part 2 of 3)

1. Succinate-semialdehyde:NADP+ oxidoreductase, EC 1.2.1.79
   H2O + NADP + 4-Oxobutanoate => 2 H+ + NADPH + Succinate  (cytosol)
   Genes: NC_006814_3_1547
2. (S)-malate hydro-lyase (fumarate-forming), EC 4.2.1.2
   L-Malate <=> H2O + Fumarate  (cytosol)
   Genes: NC_006814_3_866
Subsystem: TCA cycle IV (2-oxoglutarate decarboxylase)

1. Succinate-semialdehyde:NADP+ oxidoreductase, EC 1.2.1.79
   H2O + NADP + 4-Oxobutanoate => 2 H+ + NADPH + Succinate  (cytosol)
   Genes: NC_006814_3_1547
Subsystem: nicotine degradation I (pyridine pathway)

1. Succinate-semialdehyde:NADP+ oxidoreductase, EC 1.2.1.79
   H2O + NADP + 4-Oxobutanoate => 2 H+ + NADPH + Succinate  (cytosol)
   Genes: NC_006814_3_1547
Subsystem: 4-aminobutanoate degradation II

1. Succinate-semialdehyde:NADP+ oxidoreductase, EC 1.2.1.79
   H2O + NADP + 4-Oxobutanoate => 2 H+ + NADPH + Succinate  (cytosol)
   Genes: NC_006814_3_1547
Subsystem: nicotine degradation II (pyrrolidine pathway)

1. Glycolate:NAD+ oxidoreductase, EC 1.1.1.29
   NAD + Glycolate => H+ + NADH + Glyoxalate  (cytosol)
   Genes: NC_006814_3_897
2. D-Glycerate:NAD+ 2-oxidoreductase, EC 1.1.1.29
   NAD + Glycerate <=> H+ + NADH + Hydroxypyruvate  (cytosol)
Subsystem: D-xylose degradation IV

1. L-threonine acetaldehyde-lyase (glycine-forming), EC 4.1.2.48, 4.1.2.5
   L-Threonine => Acetaldehyde + Glycine  (cytosol)
2. L-Allothreonine acetaldehyde-lyase, EC 4.1.2.48, 4.1.2.5
   L-Allothreonine <=> Acetaldehyde + Glycine  (cytosol)
Subsystem: glycine biosynthesis IV

1. Succinyl-CoA:acetyl-CoA C-acyltransferase, EC 2.3.1.16, 2.3.1.9
   CoA + 3-Oxoadipyl-CoA => Acetyl-CoA + Succinyl-CoA  (cytosol)
   Genes: NC_006814_3_598
Subsystem: benzoyl-CoA degradation I (aerobic)

1. Succinyl-CoA:acetyl-CoA C-acyltransferase, EC 2.3.1.16, 2.3.1.9
   CoA + 3-Oxoadipyl-CoA => Acetyl-CoA + Succinyl-CoA  (cytosol)
   Genes: NC_006814_3_598
Subsystem: 3-oxoadipate degradation

1. Succinyl-CoA:acetyl-CoA C-acyltransferase, EC 2.3.1.16, 2.3.1.9
   CoA + 3-Oxoadipyl-CoA => Acetyl-CoA + Succinyl-CoA  (cytosol)
   Genes: NC_006814_3_598
Subsystem: 4-methylcatechol degradation (ortho cleavage)

1. Succinyl-CoA:acetyl-CoA C-acyltransferase, EC 2.3.1.16, 2.3.1.9
   CoA + 3-Oxoadipyl-CoA => Acetyl-CoA + Succinyl-CoA  (cytosol)
   Genes: NC_006814_3_598
Subsystem: adipate biosynthesis

1. Succinyl-CoA:acetyl-CoA C-acyltransferase, EC 2.3.1.16, 2.3.1.9
   CoA + 3-Oxoadipyl-CoA => Acetyl-CoA + Succinyl-CoA  (cytosol)
   Genes: NC_006814_3_598
Subsystem: adipate degradation

1. Succinyl-CoA:acetyl-CoA C-acyltransferase, EC 2.3.1.16, 2.3.1.9
   CoA + 3-Oxoadipyl-CoA => Acetyl-CoA + Succinyl-CoA  (cytosol)
   Genes: NC_006814_3_598
Subsystem: phenylacetate degradation I (aerobic)

1. ATP:glycerol 3-phosphotransferase, EC 2.7.1.30
   ATP + Glycerol => H+ + ADP + Glycerol-3-phosphate  (cytosol)
   Genes: NC_006814_3_1410 or NC_006814_3_1784
2. glycerol transport in/out via diffusion reversible
   Glycerol [cytosol] <=> Glycerol [extracellular space]
Subsystem: glycerol degradation I

1. L-Cysteine:2-oxoglutarate aminotransferase, EC 2.6.1.1, 2.6.1.57, 2.6.1.27
   2-Oxoglutarate + L-Cysteine <=> L-Glutamate + Mercaptopyruvate  (cytosol)
   Genes: NC_006814_3_1609 or NC_006814_3_818 or NC_006814_3_893
Subsystem: L-cysteine degradation III

1. 5,10-Methylenetetrahydrofolate:glycine hydroxymethyltransferase, EC 2.1.2.1
   H2O + Glycine + 5-10-Methylenetetrahydrofolate <=> L-Serine + Tetrahydrofolate  (cytosol)
   Genes: NC_006814_3_246
2. 5,10-methylenetetrahydromethanopterin:glycine hydroxymethyltransferase, EC 2.1.2.1
   L-Serine + H4MPT => H2O + Glycine + 5,10-Methylenetetrahydromethanopterin  (cytosol)
   Genes: NC_006814_3_246 Closed in the default model.
Subsystem: glycine biosynthesis I

1. UMP:diphosphate phospho-alpha-D-ribosyltransferase, EC 2.4.2.9
   PRPP + Uracil => PPi + H+ + UMP  (cytosol)
   Genes: NC_006814_3_1306 or NC_006814_3_537 or NC_006814_3_733
Subsystem: pyrimidine nucleobases salvage I

1. Phosphoenolpyruvate:glycerone phosphotransferase, EC 2.7.1.121
   Phosphoenolpyruvate + Glycerone => Pyruvate + Glycerone-phosphate  (cytosol)
   Genes: NC_006814_3_1357 and NC_006814_3_1358
Subsystem: glycerol degradation V

1. Glycerol:NAD+ oxidoreductase, EC 1.1.1.1
   NAD + Glycerol <=> H+ + NADH + D-Glyceraldehyde  (cytosol)
   Genes: NC_006814_3_1848 or NC_006814_3_443 or NC_006814_3_533 or NC_006814_3_895 or NC_006814_3_976 or NC_006814_3_977 or NC_006814_3_978 or NC_006814_3_986
Subsystem: cytidine-5'-diphosphate-glycerol biosynthesis

1. ATP:D-ribose-5-phosphate diphosphotransferase, EC 2.7.6.1
   ATP + ribose-5-phosphate => H+ + AMP + PRPP  (cytosol)
   Genes: NC_006814_3_125 or NC_006814_3_210
2. ATP:D-ribose-5-phosphate diphosphotransferase, EC 2.7.6.1
   ATP + alpha-D-Ribose 5-phosphate => H+ + AMP + PRPP  (cytosol)
   Genes: NC_006814_3_125 or NC_006814_3_210
Subsystem: PRPP biosynthesis

1. D-ribose-5-phosphate aldose-ketose-isomerase, EC 5.3.1.6
   ribose-5-phosphate <=> D-Ribulose5-phosphate  (cytosol)
   Genes: NC_006814_3_561
2. D-ribose-5-phosphate aldose-ketose-isomerase, EC 5.3.1.6
   alpha-D-Ribose 5-phosphate <=> D-Ribulose5-phosphate  (cytosol)
   Genes: NC_006814_3_561
Subsystem: pentose phosphate pathway (non-oxidative branch)

1. D-ribose-5-phosphate aldose-ketose-isomerase, EC 5.3.1.6
   ribose-5-phosphate <=> D-Ribulose5-phosphate  (cytosol)
   Genes: NC_006814_3_561
2. D-ribose-5-phosphate aldose-ketose-isomerase, EC 5.3.1.6
   alpha-D-Ribose 5-phosphate <=> D-Ribulose5-phosphate  (cytosol)
   Genes: NC_006814_3_561
Subsystem: RIB5PISOM-RXN-PWY

1. D-Glyceraldehyde-3-phosphate:NAD+ oxidoreductase(phosphorylating), EC 1.2.1.12
   Phosphate + NAD + Glyceraldehyde3-phosphate <=> H+ + NADH + 1,3-Bisphospho-D-glycerate  (cytosol)
   Genes: NC_006814_3_666
2. D-Glyceraldehyde-3-phosphate:NADP+ oxidoreductase(phosphorylating), EC 1.2.1.13
   H+ + NADPH + 1,3-Bisphospho-D-glycerate => Phosphate + NADP + Glyceraldehyde3-phosphate  (cytosol)
   Genes: NC_006814_3_666
Subsystem: GAPDHSYNEC-RXN-PWY

1. (S)-malate hydro-lyase (fumarate-forming), EC 4.2.1.2
   L-Malate <=> H2O + Fumarate  (cytosol)
   Genes: NC_006814_3_866
Subsystem: pyruvate fermentation to propanoate I

1. (S)-malate hydro-lyase (fumarate-forming), EC 4.2.1.2
   L-Malate <=> H2O + Fumarate  (cytosol)
   Genes: NC_006814_3_866
Subsystem: reductive TCA cycle I

1. (S)-malate hydro-lyase (fumarate-forming), EC 4.2.1.2
   L-Malate <=> H2O + Fumarate  (cytosol)
   Genes: NC_006814_3_866
Subsystem: incomplete reductive TCA cycle

1. (S)-malate hydro-lyase (fumarate-forming), EC 4.2.1.2
   L-Malate <=> H2O + Fumarate  (cytosol)
   Genes: NC_006814_3_866
2. succinyl-CoA:mesaconate CoA-transferase, EC 2.8.3.26
   H+ + Succinyl-CoA + Mesaconate => Succinate + Mesaconyl-CoA  (cytosol)
   Genes: NC_006814_3_379
Subsystem: methylaspartate cycle

1. (S)-malate hydro-lyase (fumarate-forming), EC 4.2.1.2
   L-Malate <=> H2O + Fumarate  (cytosol)
   Genes: NC_006814_3_866
Subsystem: TCA cycle V (2-oxoglutarate synthase)

1. (S)-malate hydro-lyase (fumarate-forming), EC 4.2.1.2
   L-Malate <=> H2O + Fumarate  (cytosol)
   Genes: NC_006814_3_866
Subsystem: TCA cycle VII (acetate-producers)

1. (S)-malate hydro-lyase (fumarate-forming), EC 4.2.1.2
   L-Malate <=> H2O + Fumarate  (cytosol)
   Genes: NC_006814_3_866
Subsystem: TCA cycle VI (Helicobacter)

1. (S)-malate hydro-lyase (fumarate-forming), EC 4.2.1.2
   L-Malate <=> H2O + Fumarate  (cytosol)
   Genes: NC_006814_3_866
2. 2-Oxoglutarate dehydrogenase complex, EC 1.8.1.4
   NAD + CoA + 2-Oxoglutarate => CO2 + NADH + Succinyl-CoA  (cytosol)
   Genes: NC_006814_3_1154
Subsystem: TCA cycle I (prokaryotic)

1. Isopentenyl-diphosphate delta3-delta2-isomerase, EC 5.3.3.2
   Isopentenyldiphosphate <=> DMAPP  (cytosol)
   Genes: NC_006814_3_1109
2. Isopentenyl phosphate isomerase, EC 5.3.3.2
   Isopentenyl phosphate <=> DMAP  (cytosol)
   Genes: NC_006814_3_1109
Subsystem: mono-trans, poly-cis decaprenyl phosphate biosynthesis

1. Isopentenyl-diphosphate delta3-delta2-isomerase, EC 5.3.3.2
   Isopentenyldiphosphate <=> DMAPP  (cytosol)
   Genes: NC_006814_3_1109
2. Isopentenyl phosphate isomerase, EC 5.3.3.2
   Isopentenyl phosphate <=> DMAP  (cytosol)
   Genes: NC_006814_3_1109
Subsystem: bisabolene biosynthesis (engineered)

1. 5,10-methylenetetrahydrofolate:NADP+ oxidoreductase, EC 1.5.1.5
   NADP + 5-10-Methylenetetrahydrofolate <=> NADPH + 5-10-Methenyltetrahydrofolate  (cytosol)
   Genes: NC_006814_3_1257
2. 5,10-Methenyltetrahydrofolate 5-hydrolase(decyclizing), EC 3.5.4.9
   H2O + 5-10-Methenyltetrahydrofolate <=> H+ + 10-Formyltetrahydrofolate  (cytosol)
   Genes: NC_006814_3_1257
Subsystem: formaldehyde oxidation VII (THF pathway)

1. GMP:diphosphate 5-phospho-alpha-D-ribosyltransferase, EC 2.4.2.22
   PRPP + Guanine => PPi + H+ + GMP  (cytosol)
   Genes: NC_006814_3_1174
2. XMP:pyrophosphate phosphoribosyltransferase, EC 2.4.2.22
   PRPP + XAN => PPi + H+ + XMP  (cytosol)
   Genes: NC_006814_3_226
Subsystem: xanthine and xanthosine salvage

1. S-(5-deoxy-D-ribos-5-yl)-L-homocysteine homocysteine-lyase, EC 4.4.1.21
   H2O + S-Ribosylhomocysteine <=> D-Ribose + Homocysteine  (cytosol)
   Genes: NC_006814_3_1027
2. S-ribosylhomocysteine lyase, EC 4.4.1.21
   S-Ribosylhomocysteine <=> Homocysteine + 4-5-dihydroxy-2-3-pentanedione  (cytosol)
   Genes: NC_006814_3_1027
Subsystem: autoinducer AI-2 biosynthesis I

1. S-(5-deoxy-D-ribos-5-yl)-L-homocysteine homocysteine-lyase, EC 4.4.1.21
   H2O + S-Ribosylhomocysteine <=> D-Ribose + Homocysteine  (cytosol)
   Genes: NC_006814_3_1027
2. S-ribosylhomocysteine lyase, EC 4.4.1.21
   S-Ribosylhomocysteine <=> Homocysteine + 4-5-dihydroxy-2-3-pentanedione  (cytosol)
   Genes: NC_006814_3_1027
Subsystem: autoinducer AI-2 biosynthesis II (Vibrio)

1. ATP:D-mannose 6-phosphotransferase, EC 2.7.1.1, 2.7.1.2
   ATP + D-Mannose => H+ + ADP + D-mannose-6-phosphate  (cytosol)
Subsystem: CMP-2-keto-3-deoxy-D-glycero-D-galacto-nononate biosynthesis

1. glycolaldehyde:NAD+ oxidoreductase, EC 1.2.1.21
   H2O + NAD + Glycolaldehyde <=> 2 H+ + NADH + Glycolate  (cytosol)
   Genes: NC_006814_3_1547
2. (S)-lactaldehyde:NAD+ oxidoreductase, EC 1.2.1.21
   H2O + NAD + L-Lactaldehyde => 2 H+ + NADH + L-Lactate  (cytosol)
   Genes: NC_006814_3_1547
Subsystem: D-arabinose degradation I

1. glycolaldehyde:NAD+ oxidoreductase, EC 1.2.1.21
   H2O + NAD + Glycolaldehyde <=> 2 H+ + NADH + Glycolate  (cytosol)
   Genes: NC_006814_3_1547
2. (S)-lactaldehyde:NAD+ oxidoreductase, EC 1.2.1.21
   H2O + NAD + L-Lactaldehyde => 2 H+ + NADH + L-Lactate  (cytosol)
   Genes: NC_006814_3_1547
Subsystem: ethylene glycol degradation

1. UDP-L-arabinose 4-epimerase, EC 5.1.3.5
   UDP-L-arabinose <=> UDP-xylose  (cytosol)
   Genes: NC_006814_3_1387
Subsystem: UDP-beta-L-arabinose biosynthesis I (from UDP-alpha-D-xylose)

1. ATP:2,3-dihydroxybenzoate adenylyltransferase, EC 2.7.7.58
   ATP + 2,3-Dihydroxybenzoate => PPi + (2,3-Dihydroxybenzoyl)adenylate  (cytosol)
   Genes: NC_006814_3_1348
Subsystem: acinetobactin biosynthesis

1. ATP:2,3-dihydroxybenzoate adenylyltransferase, EC 2.7.7.58
   ATP + 2,3-Dihydroxybenzoate => PPi + (2,3-Dihydroxybenzoyl)adenylate  (cytosol)
   Genes: NC_006814_3_1348
Subsystem: anguibactin biosynthesis

1. ATP:2,3-dihydroxybenzoate adenylyltransferase, EC 2.7.7.58
   ATP + 2,3-Dihydroxybenzoate => PPi + (2,3-Dihydroxybenzoyl)adenylate  (cytosol)
   Genes: NC_006814_3_1348
Subsystem: vanchrobactin biosynthesis

1. ATP:2,3-dihydroxybenzoate adenylyltransferase, EC 2.7.7.58
   ATP + 2,3-Dihydroxybenzoate => PPi + (2,3-Dihydroxybenzoyl)adenylate  (cytosol)
   Genes: NC_006814_3_1348
Subsystem: myxochelin A and B biosynthesis

1. Succinyl-CoA:oxalate CoA-transferase, EC 2.8.3.2
   H+ + Oxalate + Succinyl-CoA <=> Succinate + Oxalyl-CoA  (cytosol)
   Genes: NC_006814_3_379 or NC_006814_3_380
2. oxalyl-CoA carboxy-lyase (formyl-CoA-forming), EC 4.1.1.8
   H+ + Oxalyl-CoA => CO2 + Formyl-CoA  (cytosol)
   Genes: NC_006814_3_381
Subsystem: oxalate degradation III

1. Adenosine aminohydrolase, EC 3.5.4.4
   H2O + H+ + Adenosine => NH3 + Inosine  (cytosol)
   Genes: NC_006814_3_1453
2. Deoxyadenosine aminohydrolase, EC 3.5.4.4
   H2O + H+ + Deoxyadenosine => NH3 + Deoxyinosine  (cytosol)
   Genes: NC_006814_3_1453
Subsystem: adenine and adenosine salvage V

1. Adenosine aminohydrolase, EC 3.5.4.4
   H2O + H+ + Adenosine => NH3 + Inosine  (cytosol)
   Genes: NC_006814_3_1453
2. Deoxyadenosine aminohydrolase, EC 3.5.4.4
   H2O + H+ + Deoxyadenosine => NH3 + Deoxyinosine  (cytosol)
   Genes: NC_006814_3_1453
Subsystem: purine deoxyribonucleosides degradation I

1. L-Glutamate:methylamine ligase (ADP-forming), EC 6.3.4.12
   ATP + L-Glutamate + Methanamine => Phosphate + H+ + ADP + N5-Methyl-L-glutamine  (cytosol)
   Genes: NC_006814_3_1419
Subsystem: methylamine degradation II

1. D-glucose 1-epimerase, EC 5.1.3.3
   D-Glucose <=> beta-D-Glucose  (cytosol)
   Genes: NC_006814_3_1376
2. aldose-1-epimerase, EC 5.1.3.3
   beta D-Galactose <=> Galactose  (cytosol)
   Genes: NC_006814_3_1376
Subsystem: trehalose degradation VI (periplasmic)

1. 2-Deoxy-5-keto-D-gluconic acid 6-phosphate Dihydroxyacetone phosphate-lyase, EC 4.1.2.29
   DKHP <=> Glycerone-phosphate + 3-Oxopropanoate  (cytosol)
   Genes: NC_006814_3_1515
Subsystem: myo-inositol degradation I

1. ATP:D-xylulose 5-phosphotransferase, EC 2.7.1.17
   ATP + D-Lyxulose => H+ + ADP + D-Xylulose5-phosphate  (cytosol)
   Genes: NC_006814_3_340
Subsystem: D-arabitol degradation

1. ATP:D-xylulose 5-phosphotransferase, EC 2.7.1.17
   ATP + D-Lyxulose => H+ + ADP + D-Xylulose5-phosphate  (cytosol)
   Genes: NC_006814_3_340
Subsystem: xylitol degradation

1. ATP:D-xylulose 5-phosphotransferase, EC 2.7.1.17
   ATP + D-Lyxulose => H+ + ADP + D-Xylulose5-phosphate  (cytosol)
   Genes: NC_006814_3_340
Subsystem: D-xylose degradation I

1. 5,10-Methenyltetrahydrofolate 5-hydrolase(decyclizing), EC 3.5.4.9
   H2O + 5-10-Methenyltetrahydrofolate <=> H+ + 10-Formyltetrahydrofolate  (cytosol)
   Genes: NC_006814_3_1257
2. 10-Formyltetrahydrofolate:5'-phosphoribosylglycinamide formyltransferase, EC 2.1.2.2
   10-Formyltetrahydrofolate + GAR <=> H+ + Tetrahydrofolate + N-Formyl-GAR  (cytosol)
Subsystem: tetrahydrofolate salvage from 5,10-methenyltetrahydrofolate

1. 3-Sulfo-L-alanine carboxy-lyase (taurine-forming), EC 4.1.1.29
   H+ + L-Cysteate => CO2 + Taurine  (cytosol)
   Genes: NC_006814_3_894
Subsystem: taurine biosynthesis I

1. 3-Sulfo-L-alanine carboxy-lyase (taurine-forming), EC 4.1.1.29
   H+ + L-Cysteate => CO2 + Taurine  (cytosol)
   Genes: NC_006814_3_894
Subsystem: L-glutamate degradation IX (via 4-aminobutanoate)

1. L-arogenate:2-oxoglutarate aminotransferase, EC 2.6.1.1, 2.6.1.57, 2.6.1.27
   Oxaloacetate + Pretyrosine <=> L-Aspartate + Prephenate  (cytosol)
   Genes: NC_006814_3_1609 or NC_006814_3_818 or NC_006814_3_893
2. L-arogenate:2-oxoglutarate aminotransferase, EC 2.6.1.79
   2-Oxoglutarate + Pretyrosine <=> L-Glutamate + Prephenate  (cytosol)
   Genes: NC_006814_3_818 or NC_006814_3_893
Subsystem: L-tyrosine biosynthesis II

1. L-arogenate:2-oxoglutarate aminotransferase, EC 2.6.1.1, 2.6.1.57, 2.6.1.27
   Oxaloacetate + Pretyrosine <=> L-Aspartate + Prephenate  (cytosol)
   Genes: NC_006814_3_1609 or NC_006814_3_818 or NC_006814_3_893
2. L-arogenate:2-oxoglutarate aminotransferase, EC 2.6.1.79
   2-Oxoglutarate + Pretyrosine <=> L-Glutamate + Prephenate  (cytosol)
   Genes: NC_006814_3_818 or NC_006814_3_893
Subsystem: L-phenylalanine biosynthesis II

1. L-arogenate:2-oxoglutarate aminotransferase, EC 2.6.1.1, 2.6.1.57, 2.6.1.27
   Oxaloacetate + Pretyrosine <=> L-Aspartate + Prephenate  (cytosol)
   Genes: NC_006814_3_1609 or NC_006814_3_818 or NC_006814_3_893
2. L-arogenate:2-oxoglutarate aminotransferase, EC 2.6.1.79
   2-Oxoglutarate + Pretyrosine <=> L-Glutamate + Prephenate  (cytosol)
   Genes: NC_006814_3_818 or NC_006814_3_893
Subsystem: L-tyrosine biosynthesis III

1. ATP:D-Gluconate 6-phosphotransferase, EC 2.7.1.12
   ATP + GLCN => H+ + ADP + 6-Phospho-D-gluconate  (cytosol)
   Genes: NC_006814_3_340
Subsystem: D-gluconate degradation

1. ATP:D-Gluconate 6-phosphotransferase, EC 2.7.1.12
   ATP + GLCN => H+ + ADP + 6-Phospho-D-gluconate  (cytosol)
   Genes: NC_006814_3_340
Subsystem: L-idonate degradation

1. ATP:D-Gluconate 6-phosphotransferase, EC 2.7.1.12
   ATP + GLCN => H+ + ADP + 6-Phospho-D-gluconate  (cytosol)
   Genes: NC_006814_3_340
Subsystem: sorbitol biosynthesis II

1. Acetyl-CoA:L-homoserine O-acetyltransferase, EC 2.3.1.31
   Acetyl-CoA + L-Homoserine => CoA + O-Acetyl-L-homoserine  (cytosol)
   Genes: NC_006814_3_1168
2. O3-acetyl-L-serine:thiosulfate 2-amino-2-carboxyethyltransferase (reducing, L-cysteine-forming), EC 2.5.1.47
   O-Acetyl-L-serine + H2S2O3 + trdrd => H+ + Acetate + L-Cysteine + trdox + Sulfite  (cytosol)
   Genes: NC_006814_3_1169
Subsystem: L-homocysteine biosynthesis

1. D-erythrose 4-phosphate:NAD+ oxidoreductase, EC 1.2.1.72
   H2O + NAD + D-Erythrose4-phosphate <=> 2 H+ + NADH + 4-Phosphoerythronate  (cytosol)
   Genes: NC_006814_3_666
2. 1-Deoxy-D-xylulose-5-phosphate pyruvate-lyase (carboxylating), EC 2.2.1.7
   H+ + Pyruvate + Glyceraldehyde3-phosphate => CO2 + 1-deoxy-D-xylulose5-phosphate  (cytosol)
   Genes: NC_006814_3_342
Subsystem: pyridoxal 5'-phosphate biosynthesis I

1. oxalyl-CoA carboxy-lyase (formyl-CoA-forming), EC 4.1.1.8
   H+ + Oxalyl-CoA => CO2 + Formyl-CoA  (cytosol)
   Genes: NC_006814_3_381
Subsystem: oxalate degradation VI

1. L-2-Aminoadipate:2-oxoglutarate aminotransferase, EC 2.6.1.39
   2-Oxoglutarate + L-2-Aminoadipate <=> L-Glutamate + 2-Oxoadipate  (cytosol)
   Genes: NC_006814_3_818 or NC_006814_3_893
Subsystem: L-lysine biosynthesis V

1. ATP:D-fructose-1-phosphate 6-phosphotransferase, EC 2.7.1.56
   ATP + D-fructose-1-phosphate => H+ + ADP + D-fructose-1,6-bisphosphate  (cytosol)
   Genes: NC_006814_3_1688
2. ATP:D-tagatose-6-phosphate 1-phosphotransferase, EC 2.7.1.11
   ATP + D-Tagatose 6-phosphate => H+ + ADP + D-Tagatose 1,6-biphosphate  (cytosol)
   Genes: NC_006814_3_910
Subsystem: fructose degradation

1. (R)-Mevalonate:NAD+ oxidoreductase (CoA-acetylating), EC 1.1.1.88
   2 H+ + 2 NADH + HMG-CoA => 2 NAD + CoA + Mevalonic acid  (cytosol)
   Genes: NC_006814_3_599
Subsystem: mevalonate degradation

1. succinyl-CoA:3-hydroxy-3-methylglutarate CoA-transferase, EC 2.8.3.13
   Succinyl-CoA + Meglutol <=> Succinate + HMG-CoA  (cytosol)
   Genes: NC_006814_3_379
2. glutarate-semialdehyde:NAD+ oxidoreductase, EC 1.2.1.20
   H2O + NAD + 5-Oxopentanoate <=> 2 H+ + NADH + Glutarate  (cytosol)
   Genes: NC_006814_3_1547
Subsystem: L-lysine degradation IV

1. thiamin monophosphate phosphohydrolase, EC 3.1.3.100
   H2O + Thiamine phosphate => Phosphate + Thiamin  (cytosol)
   Genes: NC_006814_3_1243
Subsystem: diethylphosphate degradation

1. thiamin monophosphate phosphohydrolase, EC 3.1.3.100
   H2O + Thiamine phosphate => Phosphate + Thiamin  (cytosol)
   Genes: NC_006814_3_1243
Subsystem: phosphate acquisition

1. thiamin monophosphate phosphohydrolase, EC 3.1.3.100
   H2O + Thiamine phosphate => Phosphate + Thiamin  (cytosol)
   Genes: NC_006814_3_1243
Subsystem: thiamine diphosphate biosynthesis III (Staphylococcus)

1. Propane-1,3-diol:NAD+ 1-oxidoreductase, EC 1.1.1.1
   H+ + NADH + Propanal <=> NAD + Optal  (cytosol)
   Genes: NC_006814_3_443
Subsystem: glycerol degradation III

1. Phenylacetaldehyde:NAD+ oxidoreductase, EC 1.2.1.39
   H2O + NAD + alpha-Tolualdehyde <=> H+ + NADH + PACT  (cytosol)
   Genes: NC_006814_3_1547
Subsystem: phenylethylamine degradation I

1. Phenylacetaldehyde:NAD+ oxidoreductase, EC 1.2.1.39
   H2O + NAD + alpha-Tolualdehyde <=> H+ + NADH + PACT  (cytosol)
   Genes: NC_006814_3_1547
Subsystem: phenylethylamine degradation II

1. Phenylacetaldehyde:NAD+ oxidoreductase, EC 1.2.1.39
   H2O + NAD + alpha-Tolualdehyde <=> H+ + NADH + PACT  (cytosol)
   Genes: NC_006814_3_1547
Subsystem: styrene degradation

1. Phenylacetaldehyde:NAD+ oxidoreductase, EC 1.2.1.39
   H2O + NAD + alpha-Tolualdehyde <=> H+ + NADH + PACT  (cytosol)
   Genes: NC_006814_3_1547
Subsystem: phenylethanol degradation

1. p-cumic alcohol:NAD+ oxidoreductase, EC 1.2.1.8
   H2O + NAD + Betaine aldehyde => 2 H+ + NADH + BET  (cytosol)
   Genes: NC_006814_3_1547
2. p-Cumic alcohol:NADP+ oxidoreductase, EC 1.2.1.8
   H2O + NADP + Betaine aldehyde <=> 2 H+ + NADPH + BET  (cytosol)
   Genes: NC_006814_3_1547
Subsystem: glycine betaine biosynthesis I (Gram-negative bacteria)

1. p-cumic alcohol:NAD+ oxidoreductase, EC 1.2.1.8
   H2O + NAD + Betaine aldehyde => 2 H+ + NADH + BET  (cytosol)
   Genes: NC_006814_3_1547
2. p-Cumic alcohol:NADP+ oxidoreductase, EC 1.2.1.8
   H2O + NADP + Betaine aldehyde <=> 2 H+ + NADPH + BET  (cytosol)
   Genes: NC_006814_3_1547
Subsystem: choline degradation I

1. p-cumic alcohol:NAD+ oxidoreductase, EC 1.2.1.8
   H2O + NAD + Betaine aldehyde => 2 H+ + NADH + BET  (cytosol)
   Genes: NC_006814_3_1547
2. p-Cumic alcohol:NADP+ oxidoreductase, EC 1.2.1.8
   H2O + NADP + Betaine aldehyde <=> 2 H+ + NADPH + BET  (cytosol)
   Genes: NC_006814_3_1547
Subsystem: glycine betaine biosynthesis II (Gram-positive bacteria)

1. Propane-1,2-diol:NAD+ 1-oxidoreductase, EC 1.1.1.21
   NADP + 1,2-Propanediol <=> H+ + NADPH + Lactaldehyde  (cytosol)
   Genes: NC_006814_3_1848 or NC_006814_3_533 or NC_006814_3_895 or NC_006814_3_976 or NC_006814_3_977 or NC_006814_3_978 or NC_006814_3_986
2. Propane-1,2-diol:NAD+ 1-oxidoreductase, EC 1.1.1.21
   NADP + (2S)-propane-1,2-diol <=> H+ + NADPH + L-Lactaldehyde  (cytosol)
   Genes: NC_006814_3_1848 or NC_006814_3_533 or NC_006814_3_895 or NC_006814_3_976 or NC_006814_3_977 or NC_006814_3_978 or NC_006814_3_986
Subsystem: 1,2-propanediol biosynthesis from lactate (engineered)

1. 4-Hydroxyphenylacetaldehyde:NAD+ oxidoreductase, EC 1.2.1.29
   H2O + NAD + 4-Hydroxyphenylacetaldehyde <=> 2 H+ + NADH + 4-Hydroxyphenylacetate  (cytosol)
Subsystem: TYR-DEG-4HPAC

1. beta-D-Glucose 1-phosphate 1,6-phosphomutase, EC 5.4.2.6
   beta-D-Glucose 1-phosphate <=> beta-D-Glucose 6-phosphate  (cytosol)
   Genes: NC_006814_3_1774
Subsystem: trehalose degradation III

1. 2-Hydroxymuconate semialdehyde:NAD+ 6-oxidoreductase, EC 1.2.1.85
   H2O + NAD + 2-Hydroxymuconic semialdehyde <=> 2 H+ + NADH + 2-Hydroxymuconate  (cytosol)
   Genes: NC_006814_3_1547
Subsystem: catechol degradation to 2-hydroxypentadienoate II

1. 2-Hydroxymuconate semialdehyde:NAD+ 6-oxidoreductase, EC 1.2.1.85
   H2O + NAD + 2-Hydroxymuconic semialdehyde <=> 2 H+ + NADH + 2-Hydroxymuconate  (cytosol)
   Genes: NC_006814_3_1547
Subsystem: protocatechuate degradation III (para-cleavage pathway)

1. 2-Hydroxymuconate semialdehyde:NAD+ 6-oxidoreductase, EC 1.2.1.85
   H2O + NAD + 2-Hydroxymuconic semialdehyde <=> 2 H+ + NADH + 2-Hydroxymuconate  (cytosol)
   Genes: NC_006814_3_1547
Subsystem: 4-amino-3-hydroxybenzoate degradation

1. 2-Hydroxymuconate semialdehyde:NAD+ 6-oxidoreductase, EC 1.2.1.85
   H2O + NAD + 2-Hydroxymuconic semialdehyde <=> 2 H+ + NADH + 2-Hydroxymuconate  (cytosol)
   Genes: NC_006814_3_1547
Subsystem: 2,3-dihydroxybenzoate degradation

1. Hg:NADP+ oxidoreductase, EC 1.16.1.1
   H+ + NADPH + Hg2+ => NADP + Hg  (cytosol)
   Genes: NC_006814_3_1154
Subsystem: phenylmercury acetate degradation

1. salicylaldehyde:NAD+ oxidoreductase, EC 1.2.1.65
   H2O + NAD + Salicylaldehyde <=> 2 H+ + NADH + SALC  (cytosol)
   Genes: NC_006814_3_1547
Subsystem: naphthalene degradation (aerobic)

1. salicylaldehyde:NAD+ oxidoreductase, EC 1.2.1.65
   H2O + NAD + Salicylaldehyde <=> 2 H+ + NADH + SALC  (cytosol)
   Genes: NC_006814_3_1547
Subsystem: carbaryl degradation

1. 4-Guanidinobutanal:NAD+ 1-oxidoreductase, EC 1.2.1.54
   H2O + NAD + 4-Guanidinobutanal <=> 2 H+ + NADH + 4-Guanidinobutanoate  (cytosol)
   Genes: NC_006814_3_1547
Subsystem: L-arginine degradation VIII (arginine oxidase pathway)

1. 4-Guanidinobutanal:NAD+ 1-oxidoreductase, EC 1.2.1.54
   H2O + NAD + 4-Guanidinobutanal <=> 2 H+ + NADH + 4-Guanidinobutanoate  (cytosol)
   Genes: NC_006814_3_1547
Subsystem: L-arginine degradation IX (arginine:pyruvate transaminase pathway)

1. ATP:D-tagatose-6-phosphate 1-phosphotransferase, EC 2.7.1.11
   ATP + D-Tagatose 6-phosphate => H+ + ADP + D-Tagatose 1,6-biphosphate  (cytosol)
   Genes: NC_006814_3_910
Subsystem: galactitol degradation

1. ATP:4-amino-5-hydroxymethyl-2-methylpyrimidine 5-phosphotransferase, EC 2.7.1.49
   ATP + Toxopyrimidine => H+ + ADP + 4-Amino-5-phosphomethyl-2-methylpyrimidine  (cytosol)
   Genes: NC_006814_3_1785
2. ATP:4-amino-2-methyl-5-phosphomethylpyrimidine phosphotransferase, EC 2.7.4.7
   H+ + ATP + 4-Amino-5-phosphomethyl-2-methylpyrimidine <=> ADP + 4-Amino-2-methyl-5-diphosphomethylpyrimidine  (cytosol)
   Genes: NC_006814_3_1785
Subsystem: hydroxymethylpyrimidine salvage

1. ATP:4-amino-2-methyl-5-phosphomethylpyrimidine phosphotransferase, EC 2.7.4.7
   H+ + ATP + 4-Amino-5-phosphomethyl-2-methylpyrimidine <=> ADP + 4-Amino-2-methyl-5-diphosphomethylpyrimidine  (cytosol)
   Genes: NC_006814_3_1785
Subsystem: 4-amino-2-methyl-5-diphosphomethylpyrimidine biosynthesis

1. Selenomethionine methanethiol-lyase (deaminating), EC 4.4.1.1, 4.4.1.28
   H2O + Selenomethionine <=> NH3 + 2-Oxobutyrate + Methaneselenol  (cytosol)
   Genes: NC_006814_3_706
2. 2-Aminobut-2-enoate aminohydrolase (spontaneous), EC 4.4.1.1, 4.4.1.28
   H2O + 2-Aminobut-2-enoate => NH3 + 2-Oxobutyrate  (cytosol)
   Genes: NC_006814_3_706
Subsystem: dimethyl sulfide biosynthesis from methionine

1. 3-Ketolactose galactohydrolase, EC 3.2.1.23
   H2O + 3-Ketolactose => beta-D-Glucose + 3-Keto-beta-D-galactose  (cytosol)
   Genes: NC_006814_3_1286 or NC_006814_3_1288 or NC_006814_3_1381 or NC_006814_3_1385 or NC_006814_3_1386 or NC_006814_3_1492 or NC_006814_3_1620 or NC_006814_3_211 or NC_006814_3_690 or NC_006814_3_834 or NC_006814_3_841 or NC_006814_3_845
Subsystem: lactose degradation II

1. 6-Oxohexanoate:NADP oxidoreductase, EC 1.2.1.4
   H2O + NADP + 6-Oxohexanoate <=> 2 H+ + NADPH + Adipate  (cytosol)
   Genes: NC_006814_3_1547
Subsystem: cyclohexanol degradation

1. 6-Oxohexanoate:NADP oxidoreductase, EC 1.2.1.4
   H2O + NADP + 6-Oxohexanoate <=> 2 H+ + NADPH + Adipate  (cytosol)
   Genes: NC_006814_3_1547
Subsystem: nylon-6 oligomer degradation

1. rxn03864, EC 1.1.1.-
   NAD + 2-Hydroxycyclohexane-1-carboxyl-CoA <=> H+ + NADH + 2-Oxocyclohexane-1-carbonyl-CoA  (cytosol)
   Genes: NC_006814_3_904
2. dicarboxylate 3oxoacyl-coa thiolase (c7:0), EC 2.3.1.-
   CoA + 3-Ketopimelyl-CoA <=> Acetyl-CoA + Glutaryl-CoA  (cytosol)
   Genes: NC_006814_3_598
Subsystem: benzoyl-CoA degradation III (anaerobic)

1. dicarboxylate 3oxoacyl-coa thiolase (c7:0), EC 2.3.1.-
   CoA + 3-Ketopimelyl-CoA <=> Acetyl-CoA + Glutaryl-CoA  (cytosol)
   Genes: NC_006814_3_598
Subsystem: benzoyl-CoA degradation II (anaerobic)

1. vanillin:NAD oxidoreductase, EC 1.2.1.67
   H2O + NAD + Vanillin => 2 H+ + NADH + Vanillate  (cytosol)
   Genes: NC_006814_3_1547
2. Vanillin: NAD oxidoreductase (34dhbald), EC 1.2.1.67
   H2O + NAD + Protocatechualdehyde <=> H+ + NADH + Protocatechuate  (cytosol)
   Genes: NC_006814_3_1547
Subsystem: 4-coumarate degradation (anaerobic)

1. vanillin:NAD oxidoreductase, EC 1.2.1.67
   H2O + NAD + Vanillin => 2 H+ + NADH + Vanillate  (cytosol)
   Genes: NC_006814_3_1547
2. Vanillin: NAD oxidoreductase (34dhbald), EC 1.2.1.67
   H2O + NAD + Protocatechualdehyde <=> H+ + NADH + Protocatechuate  (cytosol)
   Genes: NC_006814_3_1547
Subsystem: 4-coumarate degradation (aerobic)